One subsystem of ModelinRefCondition_4abz_c (bgoli/cbmpy-dev), a genome-scale metabolic model of an organism or community that the file does not name: 6 reactions.
The model file names no subsystems; reactions are grouped by the subsystem or pathway that their identifiers have in BiGG, VMH, KEGG or MetaCyc, so a group may be only a fragment of its pathway.

1. alanine racemase, EC 5.1.1.1
   L-Alanine ⇌ D-Alanine  (cytosol)

2. aspartate-semialdehyde dehydrogenase, irreversible
   H+ + NADPH + 4-Phospho-L-aspartate → NADP+ + Phosphate + L-Aspartate 4-semialdehyde  (cytosol)

3. L-asparaginase, EC 3.5.1.1, 3.5.1.38, 3.5.5.4
   H2O + L-Asparagine → L-Aspartate + Ammonium  (cytosol)

4. aspartate transaminase, EC 2.6.1.1
   2-Oxoglutarate + L-Aspartate ⇌ L-Glutamate + Oxaloacetate  (cytosol)

5. L-aspartate oxidase, EC 1.4.3.16, 1.4.3.2
   L-Aspartate + H2O + O2 → Ammonium + Oxaloacetate + Hydrogen peroxide  (cytosol)

6. asparagine synthase (glutamine-hydrolysing), EC 6.3.5.4
   ATP + H2O + L-Glutamine + L-Aspartate → H+ + Diphosphate + L-Glutamate + AMP + L-Asparagine  (cytosol)

Subsystem: Alanine and Aspartate Metabolism